One subsystem of EMBL GEMs Actinomyces graevenitzii C83, a genome-scale metabolic model of Actinomyces graevenitzii C83: 9 reactions.
The model file names no subsystems; reactions are grouped by the subsystem or pathway that their identifiers have in BiGG, VMH, KEGG or MetaCyc, so a group may be only a fragment of its pathway.

- 3 H+ + (S)-Methylmalonyl-CoA + 2 Nicotinamide adenine dinucleotide phosphate - reduced + Arachidic acid → CO2 + Coenzyme A + H2O + 2 Nicotinamide adenine dinucleotide phosphate + Methyl behenic acid in the cytosol. FASm220, no gene assigned.
- 3 H+ + (S)-Methylmalonyl-CoA + 2 Nicotinamide adenine dinucleotide phosphate - reduced + Methyl behenic acid → CO2 + Coenzyme A + H2O + 2 Nicotinamide adenine dinucleotide phosphate + Dimethyl lignoceric acid in the cytosol. FASm240, no gene assigned.
- 3 H+ + (S)-Methylmalonyl-CoA + 2 Nicotinamide adenine dinucleotide phosphate - reduced + Dimethyl lignoceric acid → CO2 + Coenzyme A + H2O + 2 Nicotinamide adenine dinucleotide phosphate + Tri-methyl hexacosanoate in the cytosol. FASm260, no gene assigned.
- 3 H+ + (S)-Methylmalonyl-CoA + 2 Nicotinamide adenine dinucleotide phosphate - reduced + Tri-methyl hexacosanoate → CO2 + Coenzyme A + H2O + 2 Nicotinamide adenine dinucleotide phosphate + Tetra-methyl octacosanoate in the cytosol. FASm280, no gene assigned.
- 2 H+ + 2 Tetra-methyl octacosanoate + Phthiocerol A → 2 H2O + Phthiocerol dimycocerosate A (Mtb) in the cytosol. PDIMAS, no gene assigned.
- 14 H+ + 2 Malonyl-CoA + 2 (S)-Methylmalonyl-CoA + 10 Nicotinamide adenine dinucleotide phosphate - reduced + Eicosanoyl-ACP (n-C20:0) → 2 CO2 + 4 Coenzyme A + 5 H2O + 10 Nicotinamide adenine dinucleotide phosphate + Phthiocerol precursor bound ACP in the cytosol. PREPTHS, no gene assigned.
- H2O + Phthiocerol precursor bound ACP → Acyl carrier protein + H+ + Phthiocerol precursor in the cytosol. PREPHACPH, no gene assigned.
- H+ + Phthiocerol precursor → CO2 + Phthiodolone in the cytosol. PHTHDLS, no gene assigned.
- S-Adenosyl-L-methionine + Nicotinamide adenine dinucleotide phosphate - reduced + Phthiodolone → S-Adenosyl-L-homocysteine + Nicotinamide adenine dinucleotide phosphate + Phthiocerol A in the cytosol. PHTHS, no gene assigned.

Subsystem: Membrane Metabolism